BiGGr 562_60468: Valine, leucine, and isoleucine metabolism
Organism: Escherichia coli (genome 562.60468)
16 reactions and 16 genes.
The model file names no subsystems; reactions are grouped by the subsystem or pathway that their identifiers have in BiGG, VMH, KEGG or MetaCyc, so a group may be only a fragment of its pathway.

1. 3-isopropylmalate dehydrogenase, EC 1.1.1.85
   (2R,3S)-3-isopropylmalate(2-) + NAD(1-) -> (2S)-2-isopropyl-3-oxosuccinate(2-) + hydron + NADH(2-)  (cytosol)
   Genes: EJMNANGC_00072 or EJMNANGC_01773

2. 2-Oxo-4-methyl-3-carboxypentanoate decarboxylation, EC 1.1.1.85
   (2S)-2-isopropyl-3-oxosuccinate(2-) + hydron -> 4-methyl-2-oxopentanoate + CO2  (cytosol)
   Genes: none (spontaneous)

3. leucine transaminase (irreversible), EC 2.6.1.42, 2.6.1.6, 2.6.1.67
   4-methyl-2-oxopentanoate + L-glutamate(1-) -> 2-oxoglutarate(2-) + L-leucine zwitterion  (cytosol)
   Genes: EJMNANGC_03739 or EJMNANGC_04027

4. isoleucine transaminase, EC 2.6.1.42
   2-oxoglutarate(2-) + L-isoleucine zwitterion <-> (S)-3-methyl-2-oxovalerate + L-glutamate(1-)  (cytosol)
   Genes: EJMNANGC_03739

5. valine transaminase, EC 2.6.1.42, 2.6.1.6
   2-oxoglutarate(2-) + L-valine zwitterion <-> 3-methyl-2-oxobutanoate + L-glutamate(1-)  (cytosol)
   Genes: EJMNANGC_03739

6. 2-isopropylmalate synthase, EC 2.3.3.13
   3-methyl-2-oxobutanoate + acetyl-CoA(4-) + H2O -> (2S)-2-isopropylmalate(2-) + coenzyme A(4-) + hydron  (cytosol)
   Genes: EJMNANGC_00073

7. 2-isopropylmalate hydratase, EC 4.2.1.33
   2-isopropylmaleate(2-) + H2O <-> (2S)-2-isopropylmalate(2-)  (cytosol)
   Genes: EJMNANGC_00070 and EJMNANGC_00071

8. 2-aceto-2-hydroxybutanoate synthase, EC 2.2.1.6
   2-oxobutanoate + hydron + pyruvate -> (S)-2-acetyl-2-hydroxybutanoate + CO2  (cytosol)
   Genes: (EJMNANGC_03636 and EJMNANGC_03637) or (EJMNANGC_00075 and EJMNANGC_00076)

9. ketol-acid reductoisomerase (2-Acetolactate), EC 1.1.1.86
   (S)-2-acetyl-2-hydroxybutanoate + hydron + NADPH(4-) <-> (2R,3R)-2,3-dihydroxy-3-methylpentanoate + NADP(3-)  (cytosol)
   Genes: EJMNANGC_03743

10. Dihydroxy-acid dehydratase (2,3-dihydroxy-3-methylpentanoate), EC 4.2.1.9
   (2R,3R)-2,3-dihydroxy-3-methylpentanoate -> (S)-3-methyl-2-oxovalerate + H2O  (cytosol)
   Genes: EJMNANGC_03740

11. ketol-acid reductoisomerase (2,3-dihydroxy-3-methylbutanoate), EC 1.1.1.383, 1.1.1.86
   (R)-2,3-dihydroxy-3-methylbutanoate + NADP(3-) <-> (2S)-2-hydroxy-2-methyl-3-oxobutanoate + hydron + NADPH(4-)  (cytosol)
   Genes: EJMNANGC_03743

12. acetolactate synthase, EC 2.2.1.6
   hydron + 2 pyruvate -> (2S)-2-hydroxy-2-methyl-3-oxobutanoate + CO2  (cytosol)
   Genes: (EJMNANGC_00075 and EJMNANGC_00076) or (EJMNANGC_03636 and EJMNANGC_03637)

13. Valine-pyruvate aminotransferase, EC 2.6.1.66
   3-methyl-2-oxobutanoate + L-alanine <-> pyruvate + L-valine zwitterion  (cytosol)
   Genes: EJMNANGC_03535

14. dihydroxy-acid dehydratase (2,3-dihydroxy-3-methylbutanoate), EC 4.2.1.9
   (R)-2,3-dihydroxy-3-methylbutanoate -> 3-methyl-2-oxobutanoate + H2O  (cytosol)
   Genes: EJMNANGC_03740

15. 3-isopropylmalate dehydratase, EC 4.2.1.33
   (2R,3S)-3-isopropylmalate(2-) <-> 2-isopropylmaleate(2-) + H2O  (cytosol)
   Genes: EJMNANGC_00070 and EJMNANGC_00071

16. L-threonine deaminase, EC 4.3.1.19
   L-threonine zwitterion -> 2-oxobutanoate + ammonium  (cytosol)
   Genes: EJMNANGC_03741 or EJMNANGC_03077